One subsystem of YL58 (AGStecher/OMM12-Resource), a genome-scale metabolic model of Blautia producta: 6 reactions and 1 gene.

1. 4-Coumarate:CoA ligase (AMP-forming), EC 6.2.1.12
   ATP + CoA + 4-Coumarate → PPi + H+ + AMP + 4-Coumaroyl-CoA  (cytosol)
   Genes: QQQ94150_1
   KEGG R01616; MetaNetX MNXR94998

2. Caffeate:CoA ligase (AMP-forming), EC 6.2.1.12
   ATP + CoA + Caffeate → PPi + H+ + AMP + Caffeoyl-CoA  (cytosol)
   Genes: QQQ94150_1
   KEGG R01943; MetaNetX MNXR96446

3. Ferulate:CoA ligase (AMP-forming), EC 6.2.1.34
   ATP + CoA + Ferulate → PPi + H+ + AMP + Feruloyl-CoA  (cytosol)
   Genes: QQQ94150_1
   KEGG R02194; MetaNetX MNXR99582

4. Sinapate:CoA ligase (AMP-forming), EC 6.2.1.12
   ATP + CoA + Sinapate → PPi + H+ + AMP + Sinapoyl-CoA  (cytosol)
   Genes: QQQ94150_1
   KEGG R02221; MetaNetX MNXR107386

5. trans-Cinnamate:CoA ligase (AMP-forming), EC 6.2.1.12
   ATP + CoA + (E)-Cinnamate → PPi + H+ + AMP + Cinnamoyl-CoA  (cytosol)
   Genes: QQQ94150_1
   KEGG R02255; MetaNetX MNXR107411

6. 4-coumarate:CoA ligase (AMP-forming), EC 6.2.1.12
   ATP + CoA + 5-Hydroxyferulate → PPi + AMP + 5-Hydroxyferuloyl-CoA  (cytosol)
   Genes: QQQ94150_1
   KEGG R06583; MetaNetX MNXR110369

Subsystem: Amaryllidacea alkaloids biosynthesis